One subsystem of KBase model GCF_002211765.1, a genome-scale metabolic model of Idiomarina piscisalsi: 19 reactions and 16 genes.
The model file names no subsystems; reactions are grouped by the subsystem or pathway that their identifiers have in BiGG, VMH, KEGG or MetaCyc, so a group may be only a fragment of its pathway.

1. ATP:shikimate 3-phosphotransferase, EC 2.7.1.71
   ATP + Shikimate ⇌ ADP + H+ + 3-phosphoshikimate  (cytosol)
   Genes: CEW91_RS00705
   KEGG R02412

2. Phosphoenolpyruvate:3-phosphoshikimate 5-O-(1-carboxyvinyl)-transferase, EC 2.5.1.19
   Phosphoenolpyruvate + 3-phosphoshikimate ⇌ Phosphate + 5-O--1-Carboxyvinyl-3-phosphoshikimate  (cytosol)
   Genes: CEW91_RS05935
   KEGG R03460

3. 5-O-(1-Carboxyvinyl)-3-phosphoshikimate phosphate-lyase (chorismate-forming), EC 4.2.3.5
   5-O--1-Carboxyvinyl-3-phosphoshikimate → Phosphate + Chorismate  (cytosol)
   Genes: CEW91_RS07815
   KEGG R01714

4. Chorismate pyruvate-lyase (amino-accepting), EC 4.1.3.27
   L-Glutamine + Chorismate → Pyruvate + L-Glutamate + H+ + Anthranilate  (cytosol)
   Genes: CEW91_RS04290 and CEW91_RS04285
   KEGG R00986

5. N-(5-Phospho-D-ribosyl)anthranilate:pyrophosphate phosphoribosyl-transferase, EC 2.4.2.18
   Anthranilate + PRPP → PPi + H+ + N-5-phosphoribosyl-anthranilate  (cytosol)
   Genes: CEW91_RS04280
   KEGG R01073

6. N-(5-Phospho-beta-D-ribosyl)anthranilate ketol-isomerase, EC 5.3.1.24
   N-5-phosphoribosyl-anthranilate ⇌ 1-(2-carboxyphenylamino)-1-deoxyribulose 5-phosphate  (cytosol)
   Genes: CEW91_RS04275
   KEGG R03509

7. 1-(2-Carboxyphenylamino)-1-deoxy-D-ribulose-5-phosphate carboxy-lyase(cyclizing), EC 4.1.1.48
   H+ + 1-(2-carboxyphenylamino)-1-deoxyribulose 5-phosphate → H2O + CO2 + Indoleglycerol phosphate  (cytosol)
   Genes: CEW91_RS04275
   KEGG R03508

8. (1S,2R)-1-C-(indol-3-yl)glycerol 3-phosphate D-glyceraldehyde-3-phosphate-lyase, EC 4.1.2.8, 4.2.1.20
   Indoleglycerol phosphate ⇌ Glyceraldehyde3-phosphate + indol  (cytosol)
   Genes: CEW91_RS04270 and CEW91_RS04265
   KEGG R02340

9. L-serine hydro-lyase (adding indole; L-tryptophan-forming), EC 4.2.1.122, 4.2.1.20
   L-Serine + indol → H2O + L-Tryptophan  (cytosol)
   Genes: CEW91_RS04270 and CEW91_RS04265
   KEGG R00674

10. chorismate pyruvate-lyase (amino-accepting; anthranilate-forming), EC 4.1.3.27
   NH3 + Chorismate → H2O + Pyruvate + H+ + Anthranilate  (cytosol)
   Genes: CEW91_RS04290 and CEW91_RS04285
   KEGG R00985

11. Chorismate pyruvatemutase, EC 5.4.99.5
   Chorismate → Prephenate  (cytosol)
   KEGG R01715

12. Prephenate:NAD+ oxidoreductase(decarboxylating), EC 1.3.1.12
   NAD + Prephenate → NADH + CO2 + p-hydroxyphenylpyruvate  (cytosol)
   Genes: CEW91_RS04450
   KEGG R01728

13. Prephenate:NADP+ oxidoreductase(decarboxylating), EC 1.3.1.13
   NADP + Prephenate → NADPH + CO2 + p-hydroxyphenylpyruvate  (cytosol)
   Genes: CEW91_RS04450
   KEGG R01730

14. prephenate hydro-lyase (decarboxylating; phenylpyruvate-forming), EC 4.2.1.51, 4.2.1.91
   H+ + Prephenate → H2O + CO2 + Phenylpyruvate  (cytosol)
   Genes: CEW91_RS12075
   KEGG R01373

15. L-arogenate:2-oxoglutarate aminotransferase, EC 2.6.1.57, 2.6.1.78
   Oxaloacetate + Pretyrosine ⇌ L-Aspartate + Prephenate  (cytosol)
   Genes: CEW91_RS05930
   KEGG R01731

16. Shikimate:NADP+ 3-oxidoreductase, EC 1.1.1.25, 1.1.1.282
   NADP + Shikimate ⇌ NADPH + H+ + 3-Dehydroshikimate  (cytosol)
   Genes: CEW91_RS12160
   KEGG R02413

17. Phosphoenolpyruvate:D-erythrose-4-phosphate C-(1-carboxyvinyl)transferase (phosphate hydrolysing, 2-carboxy-2-oxoethyl-forming), EC 2.5.1.54, 4.1.2.15
   H2O + Phosphoenolpyruvate + D-Erythrose4-phosphate → Phosphate + DAHP  (cytosol)
   Genes: CEW91_RS06125
   KEGG R01826

18. 2-Dehydro-3-deoxy-D-arabino-heptonate 7-phosphate phosphate-lyase (cyclyzing), EC 4.2.3.4
   DAHP → Phosphate + 5-Dehydroquinate  (cytosol)
   Genes: CEW91_RS00700
   KEGG R03083

19. 3-Dehydroquinate hydro-lyase, EC 4.2.1.10
   5-Dehydroquinate → H2O + 3-Dehydroshikimate  (cytosol)
   Genes: CEW91_RS01685
   KEGG R03084

Subsystem: Phenylalanine, tyrosine and tryptophan biosynthesis